AGORA2 Enterococcus faecalis Com 2: Transport, extracellular (part 1 of 2)
Organism: Enterococcus faecalis Com 2
175 reactions and 194 genes.

1. 1,5-Diaminopentane (cadaverine) export
   1,5-Diaminopentane [cytosol] -> 1,5-Diaminopentane [extracellular space]

2. 2-Oxobutanoate transport via proton symport, reversible
   2-Oxobutanoate [extracellular space] + H+ [extracellular space] <-> 2-Oxobutanoate [cytosol] + H+ [cytosol]

3. 4-aminobenzoic acid transport via proton symport
   4-Aminobenzoate [extracellular space] + H+ [extracellular space] -> 4-Aminobenzoate [cytosol] + H+ [cytosol]

4. 5-Fluorouracil transport via Faciliated Diffusion
   5-Fluorouracil [extracellular space] <-> 5-Fluorouracil [cytosol]

5. Acetaldehyde Reversible Transport
   Acetaldehyde [extracellular space] <-> Acetaldehyde [cytosol]
   MetaNetX MNXR95212

6. N-acetylglucosamine transport via proton symport irreversible
   N-acetyl-D-glucosamine [extracellular space] + H+ [extracellular space] -> N-acetyl-D-glucosamine [cytosol] + H+ [cytosol]

7. N-Acetyl-D-glucosamine transport via PEP:Pyr PTS, EC 2.7.1.69
   N-acetyl-D-glucosamine [extracellular space] + Phosphoenolpyruvate [cytosol] -> N-acetyl-D-glucosamine 6-phosphate(2-) [cytosol] + Pyruvate [cytosol]
   Genes: unknown gene and (UE5_RS11050 or UE5_RS06165 or UE5_RS06160) and (UE5_RS06160 or UE5_RS06165 or UE5_RS11050) and UE5_RS07040
   MetaNetX MNXR81468

8. Transport of Pyruvate Reversible via Proton Symport
   H+ [extracellular space] + Pyruvate [extracellular space] <-> H+ [cytosol] + Pyruvate [cytosol]

9. R acetoin diffusion
   (R)-Acetoin [extracellular space] <-> (R)-Acetoin [cytosol]

10. acetate transporter
   Acetate [extracellular space] <-> Acetate [cytosol]

11. adenine transport in via proton symport
   Adenine [extracellular space] + H+ [extracellular space] -> Adenine [cytosol] + H+ [cytosol]

12. Adenosine Transport Cnt3
   Adenosine [extracellular space] + H+ [extracellular space] <-> Adenosine [cytosol] + H+ [cytosol]
   MetaNetX MNXR491

13. Adenosylcobalamin transport via ABC system
   Adenosylcobalamin [extracellular space] + ATP [cytosol] + H2O [cytosol] -> Adenosylcobalamin [cytosol] + ADP [cytosol] + H+ [cytosol] + phosphate [cytosol]
   Genes: 1158633.3.1584_54.peg or 1158633.3.1585_56.peg or 1158633.3.1586_55.peg
   MetaNetX MNXR79875

14. L-alanyl-L-aspartate transport via ABC system
   L-alanyl-L-aspartate [extracellular space] + ATP [cytosol] + H2O [cytosol] -> ADP [cytosol] + L-alanyl-L-aspartate [cytosol] + H+ [cytosol] + phosphate [cytosol]
   Genes: (UE5_RS08105 or UE5_RS17315) or (UE5_RS08095 or UE5_RS17305) or (UE5_RS17320 or UE5_RS08100) or (UE5_RS17300 or UE5_RS17190 or UE5_RS17000 or UE5_RS03965 or UE5_RS09240 or UE5_RS12360 or UE5_RS07635 or UE5_RS11040 or UE5_RS15535 or UE5_RS08080)
   MetaNetX MNXR66728

15. L-alanyl-L-glutamine transport via ABC system
   L-alanyl-L-glutamine [extracellular space] + ATP [cytosol] + H2O [cytosol] -> ADP [cytosol] + L-alanyl-L-glutamine [cytosol] + H+ [cytosol] + phosphate [cytosol]
   Genes: (UE5_RS17315 or UE5_RS08105) or (UE5_RS08095 or UE5_RS17305) or (UE5_RS08100 or UE5_RS17320) or (UE5_RS07635 or UE5_RS15535 or UE5_RS11040 or UE5_RS12360 or UE5_RS08080 or UE5_RS17000 or UE5_RS17190 or UE5_RS17300 or UE5_RS09240 or UE5_RS03965)
   MetaNetX MNXR66733

16. L-alanyl-L-glutamate transport via ABC system
   L-alanyl-L-glutamate [extracellular space] + ATP [cytosol] + H2O [cytosol] -> ADP [cytosol] + L-alanyl-L-glutamate [cytosol] + H+ [cytosol] + phosphate [cytosol]
   Genes: (UE5_RS08105 or UE5_RS17315) or (UE5_RS17305 or UE5_RS08095) or (UE5_RS08100 or UE5_RS17320) or (UE5_RS08080 or UE5_RS07635 or UE5_RS11040 or UE5_RS15535 or UE5_RS12360 or UE5_RS09240 or UE5_RS03965 or UE5_RS17000 or UE5_RS17190 or UE5_RS17300)
   MetaNetX MNXR27782

17. L-alanylglycine transport via ABC system
   L-alanylglycine [extracellular space] + ATP [cytosol] + H2O [cytosol] -> ADP [cytosol] + L-alanylglycine [cytosol] + H+ [cytosol] + phosphate [cytosol]
   Genes: (UE5_RS08105 or UE5_RS17315) or (UE5_RS08095 or UE5_RS17305) or (UE5_RS17320 or UE5_RS08100) or (UE5_RS03965 or UE5_RS09240 or UE5_RS17300 or UE5_RS17190 or UE5_RS17000 or UE5_RS08080 or UE5_RS12360 or UE5_RS15535 or UE5_RS11040 or UE5_RS07635)
   MetaNetX MNXR66734

18. L-alanyl-L-histidine transport via ABC system
   L-alanyl-L-histidine [extracellular space] + ATP [cytosol] + H2O [cytosol] -> ADP [cytosol] + L-alanyl-L-histidine [cytosol] + H+ [cytosol] + phosphate [cytosol]
   Genes: (UE5_RS17315 or UE5_RS08105) or (UE5_RS17305 or UE5_RS08095) or (UE5_RS17320 or UE5_RS08100) or (UE5_RS17000 or UE5_RS17190 or UE5_RS17300 or UE5_RS09240 or UE5_RS03965 or UE5_RS15535 or UE5_RS07635 or UE5_RS11040 or UE5_RS12360 or UE5_RS08080)
   MetaNetX MNXR66735

19. L-alanyl-L-leucine transport via ABC system
   L-alanyl-L-leucine [extracellular space] + ATP [cytosol] + H2O [cytosol] -> ADP [cytosol] + L-alanyl-L-leucine [cytosol] + H+ [cytosol] + phosphate [cytosol]
   Genes: (UE5_RS17315 or UE5_RS08105) or (UE5_RS17305 or UE5_RS08095) or (UE5_RS17320 or UE5_RS08100) or (UE5_RS07635 or UE5_RS15535 or UE5_RS11040 or UE5_RS12360 or UE5_RS08080 or UE5_RS17300 or UE5_RS17000 or UE5_RS17190 or UE5_RS09240 or UE5_RS03965)
   MetaNetX MNXR66736

20. Transport of Alanine via Pat4
   L-alanine [extracellular space] <-> L-alanine [cytosol]
   Genes: 1158633.3.1152.peg

21. L-alanyl-L-threonine transport via ABC system
   L-alanyl-L-threonine [extracellular space] + ATP [cytosol] + H2O [cytosol] -> ADP [cytosol] + L-alanyl-L-threonine [cytosol] + H+ [cytosol] + phosphate [cytosol]
   Genes: (UE5_RS17315 or UE5_RS08105) or (UE5_RS17305 or UE5_RS08095) or (UE5_RS17320 or UE5_RS08100) or (UE5_RS12360 or UE5_RS11040 or UE5_RS15535 or UE5_RS07635 or UE5_RS08080 or UE5_RS17300 or UE5_RS17190 or UE5_RS17000 or UE5_RS03965 or UE5_RS09240)
   MetaNetX MNXR79909

22. Allatoin transport in via proton symport
   Allantoin [extracellular space] + H+ [extracellular space] <-> Allantoin [cytosol] + H+ [cytosol]
   Genes: UE5_RS18025 or UE5_RS16810
   MetaNetX MNXR81660

23. arbutin transport via PEP:Pyr PTS
   Arbutin [extracellular space] + Phosphoenolpyruvate [cytosol] -> Arbutin 6-phosphate [cytosol] + Pyruvate [cytosol]
   Genes: (UE5_RS11475 or UE5_RS14945 or UE5_RS05190) and (UE5_RS05190 or UE5_RS14945 or UE5_RS11475) and UE5_RS07040 and unknown gene and (UE5_RS11475 or UE5_RS14945 or UE5_RS05190)
   MetaNetX MNXR27756

24. L-arabinose transport via ABC system, EC 3.6.3.17
   L-arabinose [extracellular space] + ATP [cytosol] + H2O [cytosol] -> ADP [cytosol] + L-arabinose [cytosol] + H+ [cytosol] + phosphate [cytosol]
   Genes: (UE5_RS13810 and UE5_RS13805 and UE5_RS13815) or UE5_RS08235
   MetaNetX MNXR774

25. L-arginine transport via ABC system, EC 3.6.3.21
   L-arginine [extracellular space] + ATP [cytosol] + H2O [cytosol] -> ADP [cytosol] + L-arginine [cytosol] + H+ [cytosol] + phosphate [cytosol]
   Genes: 1158633.3.293_30.peg
   MetaNetX MNXR785

26. Y+Lat2 Utilized Transport
   L-arginine [extracellular space] + Ornithine [cytosol] <-> L-arginine [cytosol] + Ornithine [extracellular space]
   Genes: 1158633.3.145.peg
   MetaNetX MNXR30738

27. L arginine transport in via proton symport
   L-arginine [extracellular space] + H+ [extracellular space] -> L-arginine [cytosol] + H+ [cytosol]
   MetaNetX MNXR786

28. arsenobetaine transport in via ABC system
   Arsenobetaine [extracellular space] + ATP [cytosol] + H2O [cytosol] -> ADP [cytosol] + Arsenobetaine [cytosol] + H+ [cytosol] + phosphate [cytosol]
   Genes: UE5_RS15145 and UE5_RS15150 and UE5_RS15150
   MetaNetX MNXR79898

29. L-asparagine reversible transport via proton symport
   L-asparagine [extracellular space] + H+ [extracellular space] <-> L-asparagine [cytosol] + H+ [cytosol]
   MetaNetX MNXR849

30. L-aspartate reversible transport via proton symport
   L-aspartate [extracellular space] + H+ [extracellular space] <-> L-aspartate [cytosol] + H+ [cytosol]
   MetaNetX MNXR873

31. Calcium transport via proton antiport, irreversible
   calcium(2+) [extracellular space] + H+ [cytosol] -> calcium(2+) [cytosol] + H+ [extracellular space]
   MetaNetX MNXR1036

32. Cob(1)alamin transport via ABC system, EC 3.6.3.33
   ATP [cytosol] + Cob(I)alamin [extracellular space] + H2O [cytosol] -> ADP [cytosol] + Cob(I)alamin [cytosol] + H+ [cytosol] + phosphate [cytosol]
   Genes: UE5_RS11620 and UE5_RS11625 and UE5_RS11630 and unknown gene
   MetaNetX MNXR81871

33. Cob(II)alamin transport via ABC system
   ATP [cytosol] + Cob(II)alamin [extracellular space] + H2O [cytosol] -> ADP [cytosol] + Cob(II)alamin [cytosol] + H+ [cytosol] + phosphate [cytosol]
   Genes: UE5_RS11630 and UE5_RS11625 and UE5_RS11620
   MetaNetX MNXR79901

34. cadmium transport out via ABC system, EC 3.6.3.3, 3.6.3.46
   ATP [cytosol] + Cadmium [cytosol] + H2O [cytosol] -> ADP [cytosol] + Cadmium [extracellular space] + H+ [cytosol] + phosphate [cytosol]
   Genes: UE5_RS15065 or UE5_RS05325 or UE5_RS07400 or UE5_RS10845 or UE5_RS07930
   MetaNetX MNXR19981

35. cellobiose transport via PEPPyr PTS
   cellobiose [extracellular space] + Phosphoenolpyruvate [cytosol] -> 6-Phospho-beta-D-glucosyl-(1,4)-D-glucose [cytosol] + Pyruvate [cytosol]
   Genes: (UE5_RS08635 and (UE5_RS08640 or UE5_RS09665 or UE5_RS05300 or UE5_RS11110 or UE5_RS07755 or UE5_RS16845 or UE5_RS08610)) or (UE5_RS08605 or UE5_RS08630 or UE5_RS12245 or UE5_RS09660)
   MetaNetX MNXR66727

36. L-cysteinylglycine transport via ABC system
   ATP [cytosol] + L-cysteinylglycine [extracellular space] + H2O [cytosol] -> ADP [cytosol] + L-cysteinylglycine [cytosol] + H+ [cytosol] + phosphate [cytosol]
   Genes: (UE5_RS17315 or UE5_RS08105) or (UE5_RS08095 or UE5_RS17305) or (UE5_RS08100 or UE5_RS17320) or (UE5_RS09240 or UE5_RS03965 or UE5_RS17300 or UE5_RS17000 or UE5_RS17190 or UE5_RS08080 or UE5_RS07635 or UE5_RS15535 or UE5_RS11040 or UE5_RS12360)
   MetaNetX MNXR1130

37. choline transport via ABC system
   ATP [cytosol] + Choline [extracellular space] + H2O [cytosol] -> ADP [cytosol] + Choline [cytosol] + H+ [cytosol] + phosphate [cytosol]
   Genes: UE5_RS07895 and UE5_RS07890 and UE5_RS07880 and UE5_RS07885
   MetaNetX MNXR1145

38. Choline ABC transport
   ATP [cytosol] + Choline sulfate [extracellular space] + H2O [cytosol] -> ADP [cytosol] + Choline sulfate [cytosol] + H+ [cytosol] + phosphate [cytosol]
   Genes: UE5_RS07895 and UE5_RS07885 and UE5_RS07890 and UE5_RS07880
   MetaNetX MNXR1157

39. citrate transport in via proton symport
   Citrate [extracellular space] + H+ [extracellular space] -> Citrate [cytosol] + H+ [cytosol]

40. CO2 Transporter via Diffusion
   CO2 [extracellular space] <-> CO2 [cytosol]
   MetaNetX MNXR96810

41. cobalt transport in/out via permease (no H+)
   Co2+ [cytosol] <-> Co2+ [extracellular space]
   Genes: UE5_RS08470
   MetaNetX MNXR82021

42. L-carnitine transport via ABC system
   ATP [cytosol] + L-Carnitine [extracellular space] + H2O [cytosol] -> ADP [cytosol] + L-Carnitine [cytosol] + H+ [cytosol] + phosphate [cytosol]
   Genes: UE5_RS07885 and UE5_RS07890 and UE5_RS07880 and UE5_RS07895
   MetaNetX MNXR93923

43. cytosine transport in via proton symport
   cytosine [extracellular space] + H+ [extracellular space] -> cytosine [cytosol] + H+ [cytosol]
   Genes: UE5_RS18025

44. Crotono-betaine ABC transport
   ATP [cytosol] + crotonobetaine [extracellular space] + H2O [cytosol] -> ADP [cytosol] + crotonobetaine [cytosol] + H+ [cytosol] + phosphate [cytosol]
   Genes: UE5_RS15145 and UE5_RS15150 and UE5_RS15150
   MetaNetX MNXR1315

45. L-cysteine reversible transport via proton symport
   L-cysteine [extracellular space] + H+ [extracellular space] <-> L-cysteine [cytosol] + H+ [cytosol]

46. Gemcitabine (2,2-difluorodeoxycytidine) Purine nucleoside ABC transporter
   ATP [cytosol] + Gemcitabine [extracellular space] + H2O [cytosol] -> ADP [cytosol] + Gemcitabine [cytosol] + H+ [cytosol] + phosphate [cytosol]
   Genes: 1158633.3.226_22.peg or 1158633.3.227_22.peg or 1158633.3.228_23.peg or 1158633.3.229_24.peg or 1158633.3.230_25.peg

47. 2,2-Difluorodeoxyuridine export
   2,2-Difluorodeoxyuridine [cytosol] -> 2,2-Difluorodeoxyuridine [extracellular space]
   Genes: 1158633.3.226_22.peg or 1158633.3.227_22.peg or 1158633.3.228_23.peg or 1158633.3.229_24.peg or 1158633.3.230_25.peg

48. L-Dopa/Dopamine antiport
   L-dopa [extracellular space] + Dopamine [cytosol] <-> L-dopa [cytosol] + Dopamine [extracellular space]
   Genes: 1158633.3.600.peg

49. L-Dopa/Dopamine antiport via Na+ and proton
   L-dopa [extracellular space] + Dopamine [cytosol] + H+ [cytosol] + Sodium [extracellular space] <-> L-dopa [cytosol] + Dopamine [extracellular space] + H+ [extracellular space] + Sodium [cytosol]
   Genes: 1158633.3.601.peg

50. Deoxyribose transport via ABC system
   ATP [cytosol] + 2-deoxy-D-ribose [extracellular space] + H2O [cytosol] -> ADP [cytosol] + 2-deoxy-D-ribose [cytosol] + H+ [cytosol] + phosphate [cytosol]
   Genes: unknown gene and UE5_RS16625 and unknown genes
   MetaNetX MNXR53371

51. Ethanolamine transport in via proton symport
   Ethanolamine [extracellular space] + H+ [extracellular space] -> Ethanolamine [cytosol] + H+ [cytosol]
   Genes: UE5_RS11530
   MetaNetX MNXR1925

52. ethanol reversible transport via proton symport
   Ethanol [extracellular space] + H+ [extracellular space] <-> Ethanol [cytosol] + H+ [cytosol]

53. 5-fluorocytosine transport via Faciliated Diffusion
   5-Fluorocytosine [extracellular space] <-> 5-Fluorocytosine [cytosol]

54. iron (II) transport via ABC system
   ATP [cytosol] + Fe2+ [extracellular space] + H2O [cytosol] -> ADP [cytosol] + Fe2+ [cytosol] + H+ [cytosol] + phosphate [cytosol]
   Genes: UE5_RS05905
   MetaNetX MNXR2211

55. iron (III) transport via ABC system, EC 3.6.3.30
   ATP [cytosol] + Fe3+ [extracellular space] + H2O [cytosol] -> ADP [cytosol] + Fe3+ [cytosol] + H+ [cytosol] + phosphate [cytosol]
   MetaNetX MNXR2227

56. Ferrichrome transport via ABC module
   ATP [cytosol] + Ferrichrome [extracellular space] + H2O [cytosol] -> ADP [cytosol] + Ferrichrome [cytosol] + H+ [cytosol] + phosphate [cytosol]
   Genes: ((UE5_RS17205 or UE5_RS17210) and unknown gene and UE5_RS17200) or (unknown gene and UE5_RS04655 and unknown genes
   MetaNetX MNXR2233

57. Folate Transport by ABCa11
   ATP [cytosol] + Folate [cytosol] + H2O [cytosol] -> ADP [cytosol] + Folate [extracellular space] + H+ [cytosol] + phosphate [cytosol]
   Genes: 1158633.3.930_25.peg

58. Folate secretion
   Folate [cytosol] -> Folate [extracellular space]

59. formate transport in via proton symport
   Formate [extracellular space] + H+ [extracellular space] <-> Formate [cytosol] + H+ [cytosol]
   Genes: UE5_RS17140 or UE5_RS10780
   MetaNetX MNXR2278

60. D-fructose transport via PEP:Pyr PTS
   D-Fructose [extracellular space] + Phosphoenolpyruvate [cytosol] -> D-Fructose 1-phosphate [cytosol] + Pyruvate [cytosol]
   Genes: UE5_RS07070 and unknown gene and UE5_RS07070 and UE5_RS07040 and UE5_RS07070
   MetaNetX MNXR82881

61. Transport of D-Fructose via Uniport
   D-Fructose [extracellular space] <-> D-Fructose [cytosol]
   MetaNetX MNXR99663

62. Galactitol transport via PEP:Pyr PTS
   galactitol [extracellular space] + Phosphoenolpyruvate [cytosol] -> Galactitol 1-phosphate [cytosol] + Pyruvate [cytosol]
   Genes: unknown gene and (UE5_RS08940 or UE5_RS12775 or UE5_RS12810 or UE5_RS12740) and (UE5_RS12805 or UE5_RS08945 or UE5_RS12745) and (UE5_RS12765 or UE5_RS12750 or UE5_RS12815) and UE5_RS07040
   MetaNetX MNXR2532

63. D-galactose transport via ABC system, EC 3.6.3.17
   ATP [cytosol] + D-Galactose [extracellular space] + H2O [cytosol] -> ADP [cytosol] + D-Galactose [cytosol] + H+ [cytosol] + phosphate [cytosol]
   MetaNetX MNXR50923

64. D-glucosamine transport via PEP:Pyr PTS
   D-Glucosamine [extracellular space] + Phosphoenolpyruvate [cytosol] -> D-Glucosamine 6-phosphate [cytosol] + Pyruvate [cytosol]
   Genes: UE5_RS07040 and unknown gene
   MetaNetX MNXR2545

65. gbbtn[c] ABC transport
   ATP [cytosol] + gamma-butyrobetaine [extracellular space] + H2O [cytosol] -> ADP [cytosol] + gamma-butyrobetaine [cytosol] + H+ [cytosol] + phosphate [cytosol]
   Genes: UE5_RS15150 and UE5_RS15145 and UE5_RS15150
   MetaNetX MNXR93926

66. D-gluconate transport via proton symport, reversible
   D-gluconate [extracellular space] + H+ [extracellular space] <-> D-gluconate [cytosol] + H+ [cytosol]
   MetaNetX MNXR2667

67. D-glucose transport via ABC system, EC 3.6.3.17
   ATP [cytosol] + D-glucose [extracellular space] + H2O [cytosol] -> ADP [cytosol] + D-glucose [cytosol] + H+ [cytosol] + phosphate [cytosol]
   Genes: (UE5_RS13815 and UE5_RS13810 and UE5_RS13805) or UE5_RS08235
   MetaNetX MNXR93922

68. D-glucose transport via PEP:Pyr PTS
   D-glucose [extracellular space] + Phosphoenolpyruvate [cytosol] -> D-Glucose 6-phosphate [cytosol] + Pyruvate [cytosol]
   Genes: (UE5_RS14355 and unknown genes or (UE5_RS14355 and unknown gene and UE5_RS07040 and unknown genes or ((UE5_RS08330 or UE5_RS03810) and (UE5_RS03810 or UE5_RS08330))
   MetaNetX MNXR93928

69. L-glutamine transport via ABC system, EC 3.6.3.21
   ATP [cytosol] + L-glutamine [extracellular space] + H2O [cytosol] -> ADP [cytosol] + L-glutamine [cytosol] + H+ [cytosol] + phosphate [cytosol]
   Genes: 1158633.3.1617_24.peg
   MetaNetX MNXR2704

70. L-glutamate transport via proton symport, reversible
   L-glutamate [extracellular space] + H+ [extracellular space] <-> L-glutamate [cytosol] + H+ [cytosol]
   Genes: UE5_RS05485
   MetaNetX MNXR31615

71. Glycyl-L-asparagine transport via ABC system
   ATP [cytosol] + Glycyl-L-asparagine [extracellular space] + H2O [cytosol] -> ADP [cytosol] + Glycyl-L-asparagine [cytosol] + H+ [cytosol] + phosphate [cytosol]
   Genes: (UE5_RS17315 or UE5_RS08105) or (UE5_RS17305 or UE5_RS08095) or (UE5_RS17320 or UE5_RS08100) or (UE5_RS17300 or UE5_RS17190 or UE5_RS17000 or UE5_RS03965 or UE5_RS09240 or UE5_RS12360 or UE5_RS15535 or UE5_RS11040 or UE5_RS07635 or UE5_RS08080)
   MetaNetX MNXR66738

72. Glycyl-L-aspartate transport via ABC system
   ATP [cytosol] + Glycyl-L-aspartate [extracellular space] + H2O [cytosol] -> ADP [cytosol] + Glycyl-L-aspartate [cytosol] + H+ [cytosol] + phosphate [cytosol]
   Genes: (UE5_RS17315 or UE5_RS08105) or (UE5_RS08095 or UE5_RS17305) or (UE5_RS17320 or UE5_RS08100) or (UE5_RS08080 or UE5_RS12360 or UE5_RS07635 or UE5_RS11040 or UE5_RS15535 or UE5_RS03965 or UE5_RS09240 or UE5_RS17190 or UE5_RS17000 or UE5_RS17300)
   MetaNetX MNXR66732

73. Glycine betaine transport via ABC system
   ATP [cytosol] + glycine betaine [extracellular space] + H2O [cytosol] -> ADP [cytosol] + glycine betaine [cytosol] + H+ [cytosol] + phosphate [cytosol]
   Genes: (UE5_RS15150 and UE5_RS15145 and UE5_RS15150) or UE5_RS06850 or UE5_RS06855 or UE5_RS15145
   MetaNetX MNXR2744

74. Gly-Cys ABC transporter
   ATP [cytosol] + Gly-Cys [extracellular space] + H2O [cytosol] -> ADP [cytosol] + Gly-Cys [cytosol] + H+ [cytosol] + phosphate [cytosol]
   Genes: (UE5_RS08105 or UE5_RS17315) or (UE5_RS17305 or UE5_RS08095) or (UE5_RS17320 or UE5_RS08100) or (UE5_RS15535 or UE5_RS07635 or UE5_RS11040 or UE5_RS12360 or UE5_RS08080 or UE5_RS17300 or UE5_RS17190 or UE5_RS17000 or UE5_RS09240 or UE5_RS03965)
   MetaNetX MNXR29608

75. Glycerol Transport via Channel
   Glycerol [cytosol] <-> Glycerol [extracellular space]
   Genes: UE5_RS12595 or UE5_RS12995
   MetaNetX MNXR100343

76. Glycyl-L-glutamine transport via ABC system
   ATP [cytosol] + Glycyl-L-glutamine [extracellular space] + H2O [cytosol] -> ADP [cytosol] + Glycyl-L-glutamine [cytosol] + H+ [cytosol] + phosphate [cytosol]
   Genes: (UE5_RS08105 or UE5_RS17315) or (UE5_RS17305 or UE5_RS08095) or (UE5_RS08100 or UE5_RS17320) or (UE5_RS12360 or UE5_RS11040 or UE5_RS15535 or UE5_RS07635 or UE5_RS08080 or UE5_RS17000 or UE5_RS17190 or UE5_RS17300 or UE5_RS03965 or UE5_RS09240)
   MetaNetX MNXR66739

77. Glycyl-L-glutamate transport via ABC system
   ATP [cytosol] + Glycyl-L-glutamate [extracellular space] + H2O [cytosol] -> ADP [cytosol] + Glycyl-L-glutamate [cytosol] + H+ [cytosol] + phosphate [cytosol]
   Genes: (UE5_RS08105 or UE5_RS17315) or (UE5_RS08095 or UE5_RS17305) or (UE5_RS17320 or UE5_RS08100) or (UE5_RS08080 or UE5_RS07635 or UE5_RS11040 or UE5_RS15535 or UE5_RS12360 or UE5_RS09240 or UE5_RS03965 or UE5_RS17300 or UE5_RS17000 or UE5_RS17190)
   MetaNetX MNXR66729

78. Transport of Glycylleucine by the Apical Pept1 Amino Acid Transporters
   Glycylleucine [extracellular space] + H+ [extracellular space] -> Glycylleucine [cytosol] + H+ [cytosol]
   Genes: (UE5_RS17315 or UE5_RS08105) or (UE5_RS08095 or UE5_RS17305) or (UE5_RS17320 or UE5_RS08100) or (UE5_RS17190 or UE5_RS17000 or UE5_RS17300 or UE5_RS03965 or UE5_RS09240 or UE5_RS12360 or UE5_RS15535 or UE5_RS07635 or UE5_RS11040 or UE5_RS08080)
   MetaNetX MNXR100350

79. Glycyl-L-methionine transport via ABC system
   ATP [cytosol] + Glycyl-L-methionine [extracellular space] + H2O [cytosol] -> ADP [cytosol] + Glycyl-L-methionine [cytosol] + H+ [cytosol] + phosphate [cytosol]
   Genes: (UE5_RS17315 or UE5_RS08105) or (UE5_RS08095 or UE5_RS17305) or (UE5_RS08100 or UE5_RS17320) or (UE5_RS09240 or UE5_RS03965 or UE5_RS17300 or UE5_RS17190 or UE5_RS17000 or UE5_RS08080 or UE5_RS15535 or UE5_RS07635 or UE5_RS11040 or UE5_RS12360)
   MetaNetX MNXR66730

80. Glycyl-L-phenylalanine transport via ABC system
   ATP [cytosol] + Glycylphenylalanine [extracellular space] + H2O [cytosol] -> ADP [cytosol] + Glycylphenylalanine [cytosol] + H+ [cytosol] + phosphate [cytosol]
   Genes: (UE5_RS08105 or UE5_RS17315) or (UE5_RS08095 or UE5_RS17305) or (UE5_RS17320 or UE5_RS08100) or (UE5_RS09240 or UE5_RS03965 or UE5_RS17190 or UE5_RS17000 or UE5_RS17300 or UE5_RS08080 or UE5_RS15535 or UE5_RS11040 or UE5_RS07635 or UE5_RS12360)
   MetaNetX MNXR29610